Generated from BioCyc Pathway/Genome Database (bernardnguyen/RetSynth): PWY-7790, PWY-7791, PWY-5686, PWY0-162, PRPP-PWY, PWY-7211
Organism: an organism or community that the file does not name
4 reactions and 18 genes.

1. Orotidine-5'-phosphate:pyrophosphate phosphoribosyltransferase (OROPRIBTRANS-RXN), EC 2.4.2.10
   orotidine 5'-phosphate + diphosphate <-> 5-phospho-alpha-D-ribose 1-diphosphate + orotate  (CCO-CYTOSOL)
   Genes: (b3642) or (YMR271C) or (YML106W) or (BSU15560) or (AT3G54470)

2. Orotidine-5'-phosphate carboxy-lyase (OROTPDECARB-RXN), EC 4.1.1.23
   H+ + orotidine 5'-phosphate -> CO2 + UMP  (CCO-CYTOSOL)
   Genes: (b1281) or (YEL021W) or (BSU15550) or (AT3G54470)

3. Carbamoyl-phosphate:L-aspartate carbamoyltransferase (ASPCARBTRANS-RXN), EC 2.1.3.2
   L-aspartate + carbamoyl phosphate <-> H+ + N-carbamoyl-L-aspartate + phosphate  (CCO-CYTOSOL)
   Genes: (b4245 and b4244) or (YJL130C) or (BSU15490) or (AT3G20330) or (HS01483) or (G-209)

4. (S)-Dihydroorotate amidohydrolase (DIHYDROOROT-RXN), EC 3.5.2.3
   (S)-dihydroorotate + H2O <-> H+ + N-carbamoyl-L-aspartate  (CCO-CYTOSOL)
   Genes: (b1062) or (YLR420W) or (BSU15500) or (HS01483)